NAD metabolism in Escherichia coli 2534 86
Subsystem of AGORA2 Escherichia coli 2534 86, a genome-scale metabolic model of Escherichia coli 2534 86, version 2.01. It holds 22 reactions and 28 genes.

- L-aspartate + H2O + O2 -> Hydrogen peroxide + Ammonium + Oxaloacetate in the cytosol. L-aspartate oxidase (EC 1.4.3.16), encoded by EC253486_RS08460 or WP_001094499.1.
- L-aspartate + Fumarate -> H+ + Iminoaspartate + Succinate in the cytosol. L-aspartate oxidase (EC 1.4.3.16), no gene assigned.
- Dihydroxyacetone phosphate + Iminoaspartate -> 2 H2O + phosphate + quinolinate(2-) in the cytosol. quinolinate synthase (EC 4.1.99.-), encoded by 754079.3.1169.peg.
- 2 H+ + 5-Phospho-alpha-D-ribose 1-diphosphate + quinolinate(2-) -> CO2 + Nicotinate D-ribonucleotide + Diphosphate in the cytosol. Nicotinate-Nucleotide Diphosphorylase (Carboxylating) (EC 2.4.2.19), encoded by 754079.3.467.peg.
- ATP + H+ + Nicotinate D-ribonucleotide -> Deamino-NAD+ + Diphosphate in the cytosol. Nicotinate-Nucleotide Adenylyltransferase (EC 2.7.7.1, 2.7.7.18), encoded by 754079.3.1068.peg.
- ATP + Deamino-NAD+ + Ammonium -> AMP + H+ + NAD+ + Diphosphate in the cytosol. NAD synthase (nh3) (EC 6.3.1.5, 6.3.5.1), encoded by 754079.3.2590.peg.
- ATP + Deamino-NAD+ + L-glutamine + H2O -> AMP + L-glutamate + H+ + NAD+ + Diphosphate in the cytosol. NAD Synthase (Glutamine-Hydrolysing) (EC 6.3.5.1), encoded by WP_000970124.1.
- Deamino-NAD+ + H2O <-> AMP + 2 H+ + Nicotinate D-ribonucleotide in the cytosol. Deamino-NAD+ Nucleotidohydrolase (EC 3.6.1.9), encoded by WP_001369514.1.
- 5,6-Dimethylbenzimidazole + Nicotinate D-ribonucleotide -> N1-(5-Phospho-alpha-D-ribosyl)-5,6-dimethylbenzimidazole + H+ + Nicotinate in the cytosol. Nicotinate-nucleotide dimethylbenzimidazole phosphoribosyltransferase (EC 2.4.2.21), encoded by WP_001193804.1 or EC253486_RS11600.
- H+ + Nicotinate + 5-Phospho-alpha-D-ribose 1-diphosphate -> Nicotinate D-ribonucleotide + Diphosphate in the cytosol. NAPRTase (EC 2.4.2.11), encoded by EC253486_RS17940 or WP_001297200.1.
- H2O + Nicotinate D-ribonucleotide -> Nicotinate D-ribonucleoside + phosphate in the cytosol. Nicotinate D-Ribonucleotide Phosphohydrolase (EC 3.1.3.-, 3.1.3.5), encoded by EC253486_RS20185.
- H+ + Nicotinate + alpha-D-Ribose 1-phosphate <-> Nicotinate D-ribonucleoside + phosphate in the cytosol. nucleotide phosphatase (EC 2.4.2.1), encoded by EC253486_RS22765 or (WP_000084573.1 or WP_000224877.1).
- L-aspartate + O2 -> Hydrogen peroxide + H+ + Iminoaspartate in the cytosol. L-aspartate oxidase (EC 1.4.3.16), encoded by 754079.3.3633.peg.
- H2O + NAD+ -> AMP + 2 H+ + NMN in the cytosol. NAD diphosphatase (EC 3.6.1.22, 3.6.1.9), encoded by WP_001369514.1.
- ATP + H+ + NMN -> NAD+ + Diphosphate in the cytosol. nicotinamide-nucleotide adenylyltransferase (EC 2.7.7.1, 2.7.7.18), encoded by EC253486_RS22735 or EC253486_RS19445.
- ADP + H+ + NMN -> ATP + N-Ribosylnicotinamide in the cytosol. NMN phosphatase (EC 3.1.3.2), encoded by EC253486_RS22735 or EC253486_RS22575.
- phosphate + N-Ribosylnicotinamide <-> H+ + Nicotinamide + alpha-D-Ribose 1-phosphate in the cytosol. Purine-Nucleoside Phosphorylase (EC 2.4.2.-, 2.4.2.1), encoded by EC253486_RS22765 or (WP_000084573.1 or WP_000224877.1).
- H2O + Nicotinamide -> Nicotinate + Ammonium in the cytosol. nicotinamidase (EC 3.5.1.19), encoded by EC253486_RS12865.
- ATP + NAD+ -> ADP + H+ + NADP+ in the cytosol. NAD Kinase (EC 2.7.1.23), encoded by EC253486_RS08280.
- dTTP + NAD+ -> dTDP + H+ + NADP+ in the cytosol. NAD kinase (dTTP) (EC 2.7.1.23), encoded by EC253486_RS08280.
- H2O + NADP+ -> NAD+ + phosphate in the cytosol. NADP phosphatase (EC 3.1.3.-, 3.1.3.1, 3.1.3.2), encoded by WP_001344715.1.
- NAD+ + NADPH <-> NADH + NADP+ in the cytosol. NAD(P) transhydrogenase (B-specific) (EC 1.6.1.1), encoded by (WP_001120810.1 or EC253486_RS01600) or EC253486_RS13845 or (WP_000014036.1 or EC253486_RS13850).

Genes: EC253486_RS08460, WP_001094499.1, 754079.3.3633.peg, WP_001369514.1, EC253486_RS08280, WP_001344715.1, 754079.3.2590.peg, WP_000970124.1, EC253486_RS17940, WP_001297200.1, EC253486_RS22735, EC253486_RS19445, EC253486_RS22575, EC253486_RS12865, 754079.3.1068.peg, WP_001193804.1, EC253486_RS11600, 754079.3.467.peg, EC253486_RS22765, WP_000084573.1, WP_000224877.1, EC253486_RS20185, 754079.3.1169.peg, WP_001120810.1, EC253486_RS01600, EC253486_RS13845, WP_000014036.1, EC253486_RS13850